One subsystem of CL_bin_8_pep (JianfengLiu1/Biohydrogen_GEMs_iMeta), a genome-scale metabolic model of an organism or community that the file does not name: 72 reactions and 38 genes.
The model file names no subsystems; reactions are grouped by the subsystem or pathway that their identifiers have in BiGG, VMH, KEGG or MetaCyc, so a group may be only a fragment of its pathway.

1. 1,2 diacylglycerol transport via flipping (periplasm to cytoplasm, n-C14:0)
   1,2-Diacyl-sn-glycerol (ditetradecanoyl, n-C14:0) [periplasm] => 1,2-Diacyl-sn-glycerol (ditetradecanoyl, n-C14:0) [cytosol]

2. 1,2 diacylglycerol transport via flipping (periplasm to cytoplasm, n-C14:1)
   1,2-Diacyl-sn-glycerol (ditetradec-7-enoyl, n-C14:1) [periplasm] => 1,2-Diacyl-sn-glycerol (ditetradec-7-enoyl, n-C14:1) [cytosol]

3. 1,2 diacylglycerol transport via flipping (periplasm to cytoplasm, n-C16:0)
   1,2-Diacyl-sn-glycerol (dihexadecanoyl, n-C16:0) [periplasm] => 1,2-Diacyl-sn-glycerol (dihexadecanoyl, n-C16:0) [cytosol]

4. 1,2 diacylglycerol transport via flipping (periplasm to cytoplasm, n-C16:1)
   1,2-Diacyl-sn-glycerol (dihexadec-9-enoyl, n-C16:1) [periplasm] => 1,2-Diacyl-sn-glycerol (dihexadec-9-enoyl, n-C16:1) [cytosol]

5. 1,2 diacylglycerol transport via flipping (periplasm to cytoplasm, n-C18:0)
   1,2-Diacyl-sn-glycerol (dioctadecanoyl, n-C18:0) [periplasm] => 1,2-Diacyl-sn-glycerol (dioctadecanoyl, n-C18:0) [cytosol]

6. 1,2 diacylglycerol transport via flipping (periplasm to cytoplasm, n-C18:1)
   1,2-Diacyl-sn-glycerol (dioctadec-11-enoyl, n-C18:1) [periplasm] => 1,2-Diacyl-sn-glycerol (dioctadec-11-enoyl, n-C18:1) [cytosol]

7. Acetaldehyde reversible transport (periplasm)
   Acetaldehyde [periplasm] <=> Acetaldehyde [cytosol]
   Genes: none (spontaneous)

8. D-alanyl-D-alanine (DalaDala) transport via ABC system (periplasm)
   D-Alanyl-D-alanine [periplasm] + ATP [cytosol] + H2O [cytosol] => ADP [cytosol] + D-Alanyl-D-alanine [cytosol] + H+ [cytosol] + Phosphate [cytosol]
   Genes: CL_bin_8_GM000276 or CL_bin_8_GM001087 or (CL_bin_8_GM000545 and CL_bin_8_GM001087) or (CL_bin_8_GM000276 and CL_bin_8_GM000545 and CL_bin_8_GM001088) or (CL_bin_8_GM000545 and CL_bin_8_GM000840 and CL_bin_8_GM001088) or (CL_bin_8_GM000545 and CL_bin_8_GM001084 and CL_bin_8_GM001087) or (CL_bin_8_GM000545 and CL_bin_8_GM001087 and CL_bin_8_GM001088) or (CL_bin_8_GM000545 and CL_bin_8_GM001084 and CL_bin_8_GM001087 and CL_bin_8_GM001088)

9. L-alanine transport via ABC system (periplasm)
   L-Alanine [periplasm] + ATP [cytosol] + H2O [cytosol] => ADP [cytosol] + L-Alanine [cytosol] + H+ [cytosol] + Phosphate [cytosol]
   Genes: (CL_bin_8_GM000010 and CL_bin_8_GM000011) or (CL_bin_8_GM000010 and CL_bin_8_GM000011 and CL_bin_8_GM000847) or (CL_bin_8_GM000010 and CL_bin_8_GM000845 and CL_bin_8_GM000847)

10. L-alanine transport in via sodium symport (periplasm)
   L-Alanine [periplasm] + Sodium [periplasm] => L-Alanine [cytosol] + Sodium [cytosol]
   Genes: CL_bin_8_GM000058

11. L-aspartate transport via ABC system (periplasm), EC 3.6.3.21
   L-Aspartate [periplasm] + ATP [cytosol] + H2O [cytosol] => ADP [cytosol] + L-Aspartate [cytosol] + H+ [cytosol] + Phosphate [cytosol]
   Genes: CL_bin_8_GM000787

12. L-aspartate uptake via facillitated diffusion
   L-Aspartate [periplasm] <=> L-Aspartate [cytosol]

13. L-aspartate transport in via proton symport (periplasm)
   L-Aspartate [periplasm] + H+ [periplasm] => L-Aspartate [cytosol] + H+ [cytosol]
   Genes: CL_bin_8_GM000702

14. Calcium transport via ABC system (periplasm), EC 3.6.3.8
   ATP [cytosol] + Calcium [periplasm] + H2O [cytosol] => ADP [cytosol] + Calcium [cytosol] + H+ [cytosol] + Phosphate [cytosol]
   Genes: CL_bin_8_GM001611

15. Cadmium (Cd+2) transport out via proton antiport (periplasm)
   Cadmium [cytosol] + H+ [periplasm] + Potassium [periplasm] => Cadmium [periplasm] + H+ [cytosol] + Potassium [cytosol]
   Genes: CL_bin_8_GM000159 or (CL_bin_8_GM000340 and CL_bin_8_GM000365) or (CL_bin_8_GM000159 and CL_bin_8_GM000340 and CL_bin_8_GM000365)

16. L-Cysteinylglycine (Cys-Gly) transport via ABC system (periplasm)
   ATP [cytosol] + Cys Gly [periplasm] + H2O [cytosol] => ADP [cytosol] + Cys Gly [cytosol] + H+ [cytosol] + Phosphate [cytosol]
   Genes: CL_bin_8_GM001087 or (CL_bin_8_GM000545 and CL_bin_8_GM001087) or (CL_bin_8_GM000545 and CL_bin_8_GM001084 and CL_bin_8_GM001087) or (CL_bin_8_GM000545 and CL_bin_8_GM001087 and CL_bin_8_GM001088) or (CL_bin_8_GM000545 and CL_bin_8_GM001084 and CL_bin_8_GM001087 and CL_bin_8_GM001088)

17. Citrate transport via sodium symport  periplasm
   Citrate [periplasm] + Sodium [periplasm] => Citrate [cytosol] + Sodium [cytosol]
   Genes: CL_bin_8_GM000860

18. Citrate transport periplasm
   Citrate [periplasm] => Citrate [cytosol]
   Genes: CL_bin_8_GM000860

19. CO2 transporter via diffusion (periplasm)
   CO2 [periplasm] <=> CO2 [cytosol]
   Genes: none (spontaneous)

20. Cobalt transport out via proton antiporter (periplasm)
   Co2+ [cytosol] + H+ [periplasm] + Potassium [periplasm] => Co2+ [periplasm] + H+ [cytosol] + Potassium [cytosol]
   Genes: CL_bin_8_GM000159 or (CL_bin_8_GM000340 and CL_bin_8_GM000365) or (CL_bin_8_GM000159 and CL_bin_8_GM000340 and CL_bin_8_GM000365)

21. D-alanine transport via ABC peptide transporter
   D-Alanine [periplasm] + ATP [cytosol] + H2O [cytosol] => ADP [cytosol] + D-Alanine [cytosol] + H+ [cytosol] + Phosphate [cytosol]
   Genes: CL_bin_8_GM000010

22. Formaldehyde transport via diffusion (periplasm)
   Formaldehyde [periplasm] <=> Formaldehyde [cytosol]
   Genes: none (spontaneous)

23. Iron (III) transport via ABC system (GTP) (periplasm)
   Iron (Fe3+) [periplasm] + GTP [cytosol] + H2O [cytosol] => Iron (Fe3+) [cytosol] + GDP [cytosol] + H+ [cytosol] + Phosphate [cytosol]
   Genes: CL_bin_8_GM000404

24. L-glutamate transport via ABC system (periplasm), EC 3.6.3.21
   ATP [cytosol] + L-Glutamate [periplasm] + H2O [cytosol] => ADP [cytosol] + L-Glutamate [cytosol] + H+ [cytosol] + Phosphate [cytosol]
   Genes: CL_bin_8_GM000787

25. L-glutamate transport via proton symport, reversible (periplasm)
   L-Glutamate [periplasm] + H+ [periplasm] => L-Glutamate [cytosol] + H+ [cytosol]
   Genes: CL_bin_8_GM000702 or CL_bin_8_GM000834

26. Na+/glutamate symport (periplasm)
   L-Glutamate [periplasm] + Sodium [periplasm] => L-Glutamate [cytosol] + Sodium [cytosol]
   Genes: CL_bin_8_GM000834

27. Glycerol transport via channel (periplasm)
   Glycerol [cytosol] <=> Glycerol [periplasm]
   Genes: none (spontaneous)

28. H2O transport via diffusion (periplasm)
   H2O [periplasm] <=> H2O [cytosol]
   Genes: none (spontaneous)

29. Hydrogen transport diffusion (periplasm)
   Hydrogen [periplasm] <=> Hydrogen [cytosol]
   Genes: (CL_bin_8_GM000688 and CL_bin_8_GM000689) (can also be spontaneous)

30. Citrate transport via sodium symport  periplasm
   Isocitrate [periplasm] + Sodium [periplasm] => Isocitrate [cytosol] + Sodium [cytosol]
   Genes: CL_bin_8_GM000860

31. Isocitrate transport periplasm
   Isocitrate [periplasm] => Isocitrate [cytosol]
   Genes: CL_bin_8_GM000860

32. L-leucine transport via ABC system (periplasm)
   ATP [cytosol] + H2O [cytosol] + L-Leucine [periplasm] => ADP [cytosol] + H+ [cytosol] + L-Leucine [cytosol] + Phosphate [cytosol]
   Genes: CL_bin_8_GM000010 or CL_bin_8_GM000011 or CL_bin_8_GM000787 or (CL_bin_8_GM000010 and CL_bin_8_GM000011) or (CL_bin_8_GM000010 and CL_bin_8_GM000011 and CL_bin_8_GM000847) or (CL_bin_8_GM000010 and CL_bin_8_GM000845 and CL_bin_8_GM000847)

33. Methanol reversible transport via diffusion (periplasm)
   Methanol [periplasm] <=> Methanol [cytosol]
   Genes: none (spontaneous)

34. D-methionine transport via ABC system (periplasm)
   ATP [cytosol] + H2O [cytosol] + D-Methionine [periplasm] => ADP [cytosol] + H+ [cytosol] + D-Methionine [cytosol] + Phosphate [cytosol]
   Genes: CL_bin_8_GM000568 or (CL_bin_8_GM000569 and CL_bin_8_GM001216) or (CL_bin_8_GM000568 and CL_bin_8_GM000569 and CL_bin_8_GM000570)

35. L-methionine transport via ABC system (periplasm)
   ATP [cytosol] + H2O [cytosol] + L-Methionine [periplasm] => ADP [cytosol] + H+ [cytosol] + L-Methionine [cytosol] + Phosphate [cytosol]
   Genes: CL_bin_8_GM000568 or CL_bin_8_GM000787 or (CL_bin_8_GM000569 and CL_bin_8_GM001216) or (CL_bin_8_GM000568 and CL_bin_8_GM000569 and CL_bin_8_GM000570)

36. Magnesium transport in via proton symport (periplasm)
   H+ [periplasm] + Magnesium [periplasm] => H+ [cytosol] + Magnesium [cytosol]
   Genes: CL_bin_8_GM000869

37. Nickel transport out via antiport (periplasm)
   H+ [periplasm] + Potassium [periplasm] + Nickel [cytosol] => H+ [cytosol] + Potassium [cytosol] + Nickel [periplasm]
   Genes: CL_bin_8_GM000159 or (CL_bin_8_GM000340 and CL_bin_8_GM000365) or (CL_bin_8_GM000159 and CL_bin_8_GM000340 and CL_bin_8_GM000365)

38. Phosphatidate transport via ABC system (n-C14:0, periplasm)
   ATP [cytosol] + H2O [cytosol] + 1,2-ditetradecanoyl-sn-glycerol 3-phosphate [cytosol] => ADP [cytosol] + H+ [cytosol] + 1,2-ditetradecanoyl-sn-glycerol 3-phosphate [periplasm] + Phosphate [cytosol]
   Genes: CL_bin_8_GM001307

39. Phosphatidate transport via ABC system (n-C14:1, periplasm)
   ATP [cytosol] + H2O [cytosol] + 1,2-ditetradec-7-enoyl-sn-glycerol 3-phosphate [cytosol] => ADP [cytosol] + H+ [cytosol] + 1,2-ditetradec-7-enoyl-sn-glycerol 3-phosphate [periplasm] + Phosphate [cytosol]
   Genes: CL_bin_8_GM001307

40. Phosphatidate transport via ABC system (n-C16:0, periplasm)
   ATP [cytosol] + H2O [cytosol] + 1,2-dihexadecanoyl-sn-glycerol 3-phosphate [cytosol] => ADP [cytosol] + H+ [cytosol] + 1,2-dihexadecanoyl-sn-glycerol 3-phosphate [periplasm] + Phosphate [cytosol]
   Genes: CL_bin_8_GM001307

41. Phosphatidate transport via ABC system (n-C16:1, periplasm)
   ATP [cytosol] + H2O [cytosol] + 1,2-dihexadec-9-enoyl-sn-glycerol 3-phosphate [cytosol] => ADP [cytosol] + H+ [cytosol] + 1,2-dihexadec-9-enoyl-sn-glycerol 3-phosphate [periplasm] + Phosphate [cytosol]
   Genes: CL_bin_8_GM001307

42. Phosphatidate transport via ABC system (n-C18:0, periplasm)
   ATP [cytosol] + H2O [cytosol] + 1,2-dioctadecanoyl-sn-glycerol 3-phosphate [cytosol] => ADP [cytosol] + H+ [cytosol] + 1,2-dioctadecanoyl-sn-glycerol 3-phosphate [periplasm] + Phosphate [cytosol]
   Genes: CL_bin_8_GM001307

43. Phosphatidate transport via ABC system (n-C18:1, periplasm)
   ATP [cytosol] + H2O [cytosol] + 1,2-dioctadec-11-enoyl-sn-glycerol 3-phosphate [cytosol] => ADP [cytosol] + H+ [cytosol] + 1,2-dioctadec-11-enoyl-sn-glycerol 3-phosphate [periplasm] + Phosphate [cytosol]
   Genes: CL_bin_8_GM001307

44. Phosphatidylglycerol transport via ABC system (n-C14:0, periplasm)
   ATP [cytosol] + H2O [cytosol] + Phosphatidylglycerol (ditetradecanoyl, n-C14:0) [cytosol] => ADP [cytosol] + H+ [cytosol] + Phosphatidylglycerol (ditetradecanoyl, n-C14:0) [periplasm] + Phosphate [cytosol]
   Genes: CL_bin_8_GM001307

45. Phosphatidylglycerol transport via ABC system (n-C14:1, periplasm)
   ATP [cytosol] + H2O [cytosol] + Phosphatidylglycerol (ditetradec-7-enoyl, n-C14:1) [cytosol] => ADP [cytosol] + H+ [cytosol] + Phosphatidylglycerol (ditetradec-7-enoyl, n-C14:1) [periplasm] + Phosphate [cytosol]
   Genes: CL_bin_8_GM001307

46. Phosphatidylglycerol transport via ABC system (n-C16:0, periplasm)
   ATP [cytosol] + H2O [cytosol] + Phosphatidylglycerol (dihexadecanoyl, n-C16:0) [cytosol] => ADP [cytosol] + H+ [cytosol] + Phosphatidylglycerol (dihexadecanoyl, n-C16:0) [periplasm] + Phosphate [cytosol]
   Genes: CL_bin_8_GM001307

47. Phosphatidylglycerol transport via ABC system (n-C16:1, periplasm)
   ATP [cytosol] + H2O [cytosol] + Phosphatidylglycerol (dihexadec-9-enoyl, n-C16:1) [cytosol] => ADP [cytosol] + H+ [cytosol] + Phosphatidylglycerol (dihexadec-9-enoyl, n-C16:1) [periplasm] + Phosphate [cytosol]
   Genes: CL_bin_8_GM001307

48. Phosphatidylglycerol transport via ABC system (n-C18:0, periplasm)
   ATP [cytosol] + H2O [cytosol] + Phosphatidylglycerol (dioctadecanoyl, n-C18:0) [cytosol] => ADP [cytosol] + H+ [cytosol] + Phosphatidylglycerol (dioctadecanoyl, n-C18:0) [periplasm] + Phosphate [cytosol]
   Genes: CL_bin_8_GM001307

49. Phosphatidylglycerol transport via ABC system (n-C18:1, periplasm)
   ATP [cytosol] + H2O [cytosol] + Phosphatidylglycerol (dioctadec-11-enoyl, n-C18:1) [cytosol] => ADP [cytosol] + H+ [cytosol] + Phosphatidylglycerol (dioctadec-11-enoyl, n-C18:1) [periplasm] + Phosphate [cytosol]
   Genes: CL_bin_8_GM001307

50. Phosphatidylglycerophosphate transport via ABC system (n-C14:0, periplasm)
   ATP [cytosol] + H2O [cytosol] + Phosphatidylglycerophosphate (ditetradecanoyl, n-C14:0) [cytosol] => ADP [cytosol] + H+ [cytosol] + Phosphatidylglycerophosphate (ditetradecanoyl, n-C14:0) [periplasm] + Phosphate [cytosol]
   Genes: CL_bin_8_GM001307

51. Phosphatidylglycerophosphate transport via ABC system (n-C14:1, periplasm)
   ATP [cytosol] + H2O [cytosol] + Phosphatidylglycerophosphate (ditetradec-7-enoyl, n-C14:1) [cytosol] => ADP [cytosol] + H+ [cytosol] + Phosphatidylglycerophosphate (ditetradec-7-enoyl, n-C14:1) [periplasm] + Phosphate [cytosol]
   Genes: CL_bin_8_GM001307

52. Phosphatidylglycerophosphate transport via ABC system (n-C16:0, periplasm)
   ATP [cytosol] + H2O [cytosol] + Phosphatidylglycerophosphate (dihexadecanoyl, n-C16:0) [cytosol] => ADP [cytosol] + H+ [cytosol] + Phosphatidylglycerophosphate (dihexadecanoyl, n-C16:0) [periplasm] + Phosphate [cytosol]
   Genes: CL_bin_8_GM001307

53. Phosphatidylglycerophosphate transport via ABC system (n-C16:1, periplasm)
   ATP [cytosol] + H2O [cytosol] + Phosphatidylglycerophosphate (dihexadec-9-enoyl, n-C16:1) [cytosol] => ADP [cytosol] + H+ [cytosol] + Phosphatidylglycerophosphate (dihexadec-9-enoyl, n-C16:1) [periplasm] + Phosphate [cytosol]
   Genes: CL_bin_8_GM001307

54. Phosphatidylglycerophosphate transport via ABC system (n-C18:0, periplasm)
   ATP [cytosol] + H2O [cytosol] + Phosphatidylglycerophosphate (dioctadecanoyl, n-C18:0) [cytosol] => ADP [cytosol] + H+ [cytosol] + Phosphatidylglycerophosphate (dioctadecanoyl, n-C18:0) [periplasm] + Phosphate [cytosol]
   Genes: CL_bin_8_GM001307

55. Phosphatidylglycerophosphate transport via ABC system (n-C18:1, periplasm)
   ATP [cytosol] + H2O [cytosol] + Phosphatidylglycerophosphate (dioctadec-11-enoyl, n-C18:1) [cytosol] => ADP [cytosol] + H+ [cytosol] + Phosphatidylglycerophosphate (dioctadec-11-enoyl, n-C18:1) [periplasm] + Phosphate [cytosol]
   Genes: CL_bin_8_GM001307

56. Pantothenate sodium symporter (periplasm)
   Sodium [periplasm] + (R)-Pantothenate [periplasm] => Sodium [cytosol] + (R)-Pantothenate [cytosol]
   Genes: CL_bin_8_GM000212

57. L-Prolinylglycine (Pro-Gly) transport via ABC system (periplasm)
   ATP [cytosol] + H2O [cytosol] + L-Prolinylglycine [periplasm] => ADP [cytosol] + H+ [cytosol] + Phosphate [cytosol] + L-Prolinylglycine [cytosol]
   Genes: CL_bin_8_GM001087 or (CL_bin_8_GM000545 and CL_bin_8_GM001087) or (CL_bin_8_GM000545 and CL_bin_8_GM001084 and CL_bin_8_GM001087) or (CL_bin_8_GM000545 and CL_bin_8_GM001087 and CL_bin_8_GM001088) or (CL_bin_8_GM000545 and CL_bin_8_GM001084 and CL_bin_8_GM001087 and CL_bin_8_GM001088)

58. Putrescine transport via ABC system (periplasm), EC 3.6.3.31
   ATP [cytosol] + H2O [cytosol] + Putrescine [periplasm] => ADP [cytosol] + H+ [cytosol] + Phosphate [cytosol] + Putrescine [cytosol]
   Genes: CL_bin_8_GM000065 or CL_bin_8_GM001128 or CL_bin_8_GM001336

59. D-ribose transport via ABC system (periplasm), EC 3.6.3.17
   ATP [cytosol] + H2O [cytosol] + D-Ribose [periplasm] => ADP [cytosol] + H+ [cytosol] + Phosphate [cytosol] + D-Ribose [cytosol]
   Genes: CL_bin_8_GM001142 or CL_bin_8_GM001501

60. Sulfite transport via ABC system (periplasm)
   ATP [cytosol] + H2O [cytosol] + Sulfite [periplasm] => ADP [cytosol] + H+ [cytosol] + Phosphate [cytosol] + Sulfite [cytosol]
   Genes: CL_bin_8_GM001128

61. Spermidine transport via ABC system (periplasm), EC 3.6.3.31
   ATP [cytosol] + H2O [cytosol] + Spermidine [periplasm] => ADP [cytosol] + H+ [cytosol] + Phosphate [cytosol] + Spermidine [cytosol]
   Genes: CL_bin_8_GM000065 or CL_bin_8_GM001128 or CL_bin_8_GM001336

62. Zinc transport out via antiport (periplasm)
   H+ [periplasm] + Potassium [periplasm] + Zinc [cytosol] => H+ [cytosol] + Potassium [cytosol] + Zinc [periplasm]
   Genes: CL_bin_8_GM000159 or (CL_bin_8_GM000340 and CL_bin_8_GM000365) or (CL_bin_8_GM000159 and CL_bin_8_GM000340 and CL_bin_8_GM000365)

63. Iron (II) transport via ABC system (GTP) (periplasm)
   Fe2+ [periplasm] + GTP [cytosol] + H2O [cytosol] => Fe2+ [cytosol] + GDP [cytosol] + H+ [cytosol] + Phosphate [cytosol]
   Genes: CL_bin_8_GM000404

64. Iron(II) transport out via antiport (periplasm)
   Fe2+ [cytosol] + H+ [periplasm] + Potassium [periplasm] => Fe2+ [periplasm] + H+ [cytosol] + Potassium [cytosol]
   Genes: CL_bin_8_GM000159 or (CL_bin_8_GM000340 and CL_bin_8_GM000365) or (CL_bin_8_GM000159 and CL_bin_8_GM000340 and CL_bin_8_GM000365)

65. Glycine betaine transport via ABC system (periplasm)
   ATP [cytosol] + Glycine betaine [periplasm] + H2O [cytosol] => ADP [cytosol] + Glycine betaine [cytosol] + H+ [cytosol] + Phosphate [cytosol]
   Genes: CL_bin_8_GM000893 and CL_bin_8_GM000894

66. Glycine betaine transport via proton antiport (periplasm)
   Glycine betaine [cytosol] + H+ [periplasm] => Glycine betaine [periplasm] + H+ [cytosol]

67. Glutathione export via ABC system (cytoplasm to periplasm)
   ATP [cytosol] + Reduced glutathione [cytosol] + H2O [cytosol] => ADP [cytosol] + Reduced glutathione [periplasm] + H+ [cytosol] + Phosphate [cytosol]

68. Reduced glutathione via ABC system (periplasm)
   ATP [cytosol] + Reduced glutathione [periplasm] + H2O [cytosol] => ADP [cytosol] + Reduced glutathione [cytosol] + H+ [cytosol] + Phosphate [cytosol]
   Genes: (CL_bin_8_GM000544 and CL_bin_8_GM000545 and CL_bin_8_GM001084) or (CL_bin_8_GM000275 and CL_bin_8_GM000545 and CL_bin_8_GM001084 and CL_bin_8_GM001088) or (CL_bin_8_GM000276 and CL_bin_8_GM000544 and CL_bin_8_GM000545 and CL_bin_8_GM001084)

69. L-threonine transport via ABC system (periplasm)
   ATP [cytosol] + H2O [cytosol] + L-Threonine [periplasm] => ADP [cytosol] + H+ [cytosol] + Phosphate [cytosol] + L-Threonine [cytosol]
   Genes: (CL_bin_8_GM000010 and CL_bin_8_GM000011) or (CL_bin_8_GM000010 and CL_bin_8_GM000011 and CL_bin_8_GM000847) or (CL_bin_8_GM000010 and CL_bin_8_GM000845 and CL_bin_8_GM000847)

70. L-threonine efflux transport via proton antiport (periplasm)
   H+ [periplasm] + L-Threonine [cytosol] => H+ [cytosol] + L-Threonine [periplasm]

71. L-valine transport via ABC system (periplasm)
   ATP [cytosol] + H2O [cytosol] + L-Valine [periplasm] => ADP [cytosol] + H+ [cytosol] + Phosphate [cytosol] + L-Valine [cytosol]
   Genes: CL_bin_8_GM000010 or CL_bin_8_GM000011 or CL_bin_8_GM000787 or (CL_bin_8_GM000010 and CL_bin_8_GM000011) or (CL_bin_8_GM000010 and CL_bin_8_GM000011 and CL_bin_8_GM000847) or (CL_bin_8_GM000010 and CL_bin_8_GM000845 and CL_bin_8_GM000847)

72. L-valine transport out via proton antiport (periplasm)
   H+ [periplasm] + L-Valine [cytosol] => H+ [cytosol] + L-Valine [periplasm]

Subsystem: Transport, Inner Membrane